Biosynthesis of cofactors - Terrisporobacter hibernicus
KEGG pathway tem01240
Organism: Terrisporobacter hibernicus (Prokaryotes > Bacteria > Clostridia > Terrisporobacter)
Genes are placed on KEGG's reference pathway by orthology. The organism may not use every step.
Only part of this genome's gene assignments is listed here.
Class: Pathway map

[NAD biosynthesis, aspartate => quinolinate => NAD (module M00115, complete in this genome)]
1) L-Aspartate => Iminoaspartate. L-Aspartate + Oxygen <=> Iminoaspartate + Hydrogen peroxide (R00481, EC 1.4.3.16). Catalysed by L-aspartate oxidase: JW646_06085.
2) Iminoaspartate => Quinolinate. Quinolinate + 2 H2O + Orthophosphate <=> Iminoaspartate + Glycerone phosphate (R04292, EC 2.5.1.72). Catalysed by quinolinate synthase: nadA (JW646_06080).
3) Quinolinate => Nicotinate D-ribonucleotide. Nicotinate D-ribonucleotide + Diphosphate + CO2 <=> Quinolinate + 5-Phospho-alpha-D-ribose 1-diphosphate (R03348, EC 2.4.2.19). Catalysed by nicotinate-nucleotide pyrophosphorylase (carboxylating): nadC (JW646_06090).
4) Nicotinate D-ribonucleotide => Deamino-NAD+. ATP + Nicotinate D-ribonucleotide <=> Diphosphate + Deamino-NAD+ (R03005, EC 2.7.7.18). Catalysed by nicotinate-nucleotide adenylyltransferase: nadD (JW646_12935).
5) Deamino-NAD+ => NAD+. ATP + Deamino-NAD+ + Ammonia <=> AMP + Diphosphate + NAD+ (R00189, EC 6.3.1.5). Catalysed by NAD+ synthase: nadE (JW646_11135).

[Coenzyme A biosynthesis, pantothenate => CoA (module M00120, complete in this genome)]
1) Pantothenate => D-4'-Phosphopantothenate. ATP + Pantothenate <=> ADP + D-4'-Phosphopantothenate (R03018, EC 2.7.1.33). Catalysed by type III pantothenate kinase: JW646_09790.
2) D-4'-Phosphopantothenate => (R)-4'-Phosphopantothenoyl-L-cysteine. CTP + D-4'-Phosphopantothenate + L-Cysteine <=> CMP + Diphosphate + (R)-4'-Phosphopantothenoyl-L-cysteine (R04231, EC 6.3.2.5). Catalysed by phosphopantothenoylcysteine decarboxylase / phosphopantothenate---cysteine ligase: coaBC (JW646_14305).
3) (R)-4'-Phosphopantothenoyl-L-cysteine => Pantetheine 4'-phosphate. (R)-4'-Phosphopantothenoyl-L-cysteine <=> Pantetheine 4'-phosphate + CO2 (R03269, EC 4.1.1.36). Catalysed by phosphopantothenoylcysteine decarboxylase / phosphopantothenate---cysteine ligase: coaBC.
4) Pantetheine 4'-phosphate => Dephospho-CoA. ATP + Pantetheine 4'-phosphate <=> Diphosphate + Dephospho-CoA (R03035, EC 2.7.7.3). Catalysed by pantetheine-phosphate adenylyltransferase: coaD (JW646_14395).
5) Dephospho-CoA => CoA. ATP + Dephospho-CoA <=> ADP + CoA (R00130, EC 2.7.1.24). Catalysed by dephospho-CoA kinase: coaE (JW646_12705).

[C1-unit interconversion, prokaryotes (module M00140, complete in this genome)]
1) Tetrahydrofolate => 5,10-Methylenetetrahydrofolate. 5,10-Methylenetetrahydrofolate + Glycine + H2O <=> Tetrahydrofolate + L-Serine (R00945, EC 2.1.2.1). Catalysed by glycine hydroxymethyltransferase: JW646_06490, JW646_13865.
2) 5,10-Methylenetetrahydrofolate <=> 5,10-Methenyltetrahydrofolate. 5,10-Methylenetetrahydrofolate + NADP+ <=> 5,10-Methenyltetrahydrofolate + NADPH (R01220, EC 1.5.1.5). Catalysed by methylenetetrahydrofolate dehydrogenase (NADP+) / methenyltetrahydrofolate cyclohydrolase: JW646_10855, JW646_11315.
3) 5,10-Methenyltetrahydrofolate <=> 10-Formyltetrahydrofolate. 5,10-Methenyltetrahydrofolate + H2O <=> 10-Formyltetrahydrofolate + H+ (R01655, EC 3.5.4.9). Catalysed by methylenetetrahydrofolate dehydrogenase (NADP+) / methenyltetrahydrofolate cyclohydrolase: JW646_10855, JW646_11315; methenyltetrahydrofolate cyclohydrolase: JW646_10850, JW646_12595, JW646_19345.
4) 10-Formyltetrahydrofolate => Tetrahydrofolate. Tetrahydrofolate + Formate + ATP <=> ADP + Orthophosphate + 10-Formyltetrahydrofolate (R00943, EC 6.3.4.3). Catalysed by formate--tetrahydrofolate ligase: JW646_10845, JW646_11390.

[Cobalamin biosynthesis, anaerobic, uroporphyrinogen III => sirohydrochlorin => cobyrinate a,c-diamide (module M00924, partly present)]
1) Uroporphyrinogen III => Precorrin 2. 2 S-Adenosyl-L-methionine + Uroporphyrinogen III <=> 2 S-Adenosyl-L-homocysteine + Precorrin 2 (R03194, EC 2.1.1.107). Catalysed by uroporphyrinogen III methyltransferase / synthase: cobA (JW646_05905).
2) Precorrin 2 => Sirohydrochlorin. Precorrin 2 + NAD+ <=> Sirohydrochlorin + NADH + H+ (R03947, EC 1.3.1.76). Catalysed by precorrin-2 dehydrogenase: JW646_05890.
3) Sirohydrochlorin => Cobalt-sirohydrochlorin. Reaction R05807.
4) Cobalt-sirohydrochlorin => Cobalt-factor III. Reaction R05808.
5) Cobalt-factor III => Cobalt-precorrin 4. S-Adenosyl-L-methionine + Cobalt-factor III + Reduced acceptor <=> S-Adenosyl-L-homocysteine + Cobalt-precorrin 4 + Acceptor (R11580, EC 2.1.1.272). Catalysed by precorrin-3B C17-methyltransferase / cobalt-factor III methyltransferase: cobJ (JW646_05925).
6) Cobalt-precorrin 4 => Cobalt-precorrin 5A. Cobalt-precorrin 4 + S-Adenosyl-L-methionine <=> Cobalt-precorrin 5A + S-Adenosyl-L-homocysteine (R05810, EC 2.1.1.271). Catalysed by precorrin-4/cobalt-precorrin-4 C11-methyltransferase: JW646_05935.
7) Cobalt-precorrin 5A => Cobalt-precorrin 5B. Cobalt-precorrin 5A + H2O <=> Cobalt-precorrin 5B + Acetaldehyde (R07772, EC 3.7.1.12). Catalysed by cobalt-precorrin 5A hydrolase: cbiG (JW646_05930).
8) Cobalt-precorrin 5B => Cobalt-precorrin 6. Cobalt-precorrin 5B + S-Adenosyl-L-methionine <=> Cobalt-precorrin 6 + S-Adenosyl-L-homocysteine (R07773, EC 2.1.1.195). Catalysed by cobalt-precorrin-5B (C1)-methyltransferase: cbiD (JW646_05950).
9) Cobalt-precorrin 6 => Cobalt-dihydro-precorrin 6. Cobalt-precorrin 6 + NADH + H+ <=> Cobalt-dihydro-precorrin 6 + NAD+ (R05812, EC 1.3.1.106). Catalysed by precorrin-6A/cobalt-precorrin-6A reductase: cobK (JW646_05920).
10) Cobalt-dihydro-precorrin 6 => Cobalt-precorrin 7. Cobalt-dihydro-precorrin 6 + S-Adenosyl-L-methionine <=> Cobalt-precorrin 7 + S-Adenosyl-L-homocysteine + CO2 (R07774, EC 2.1.1.196). Catalysed by cobalt-precorrin-6B (C15)-methyltransferase: JW646_05940.
11) Cobalt-precorrin 7 => Cobalt-precorrin 8. Cobalt-precorrin 7 + S-Adenosyl-L-methionine <=> Cobalt-precorrin 8 + S-Adenosyl-L-homocysteine (R07775, EC 2.1.1.289). Catalysed by cobalt-precorrin-7 (C5)-methyltransferase: JW646_05945.
12) Cobalt-precorrin 8 <=> Cobyrinate (R05814, EC 5.4.99.60). Catalysed by precorrin-8X/cobalt-precorrin-8 methylmutase: JW646_05955.
13) Cobyrinate => Cob(II)yrinate a,c diamide. Cobyrinate + 2 L-Glutamine + 2 ATP + 2 H2O <=> Cob(II)yrinate a,c diamide + 2 L-Glutamate + 2 ADP + 2 Orthophosphate (R05815, EC 6.3.5.11). Catalysed by cobyrinic acid a,c-diamide synthase: JW646_05975.

[Cobalamin biosynthesis, cobyrinate a,c-diamide => cobalamin (module M00122, partly present)]
1) Cob(II)yrinate a,c diamide => Adenosyl cobyrinate a,c diamide. Reaction R12184.
2) Adenosyl cobyrinate a,c diamide => Adenosyl cobyrinate hexaamide. Adenosyl cobyrinate a,c diamide + 4 L-Glutamine + 4 ATP + 4 H2O <=> Adenosyl cobyrinate hexaamide + 4 L-Glutamate + 4 Orthophosphate + 4 ADP (R05225, EC 6.3.5.10). Catalysed by adenosylcobyric acid synthase: JW646_05980.
3) Adenosyl cobyrinate hexaamide => Adenosyl cobinamide. ATP + Adenosyl cobyrinate hexaamide + (R)-1-Aminopropan-2-ol <=> ADP + Orthophosphate + Adenosyl cobinamide (R07302, EC 6.3.1.10). Catalysed by adenosylcobinamide-phosphate synthase: cbiB (JW646_05970).
4) Adenosyl cobinamide => Adenosyl cobinamide phosphate. Adenosyl cobinamide + ATP <=> Adenosyl cobinamide phosphate + ADP (R05221, EC 2.7.1.156). Catalysed by adenosylcobinamide kinase / adenosylcobinamide-phosphate guanylyltransferase: cobU (JW646_08045). Alternatively: Adenosyl cobinamide + GTP <=> Adenosyl cobinamide phosphate + GDP (R06558, EC 2.7.1.156). Catalysed by adenosylcobinamide kinase / adenosylcobinamide-phosphate guanylyltransferase: cobU.
- Alternative to steps 3-4: Adenosyl cobyrinate hexaamide => Adenosyl cobinamide phosphate. Adenosyl cobyrinate hexaamide + D-1-Aminopropan-2-ol O-phosphate + ATP <=> Adenosyl cobinamide phosphate + ADP + Orthophosphate (R06529, EC 6.3.1.10). Catalysed by adenosylcobinamide-phosphate synthase: cbiB.
5) Adenosyl cobinamide phosphate => Adenosine-GDP-cobinamide. Adenosyl cobinamide phosphate + GTP <=> Adenosine-GDP-cobinamide + Diphosphate (R05222, EC 2.7.7.62). Catalysed by adenosylcobinamide kinase / adenosylcobinamide-phosphate guanylyltransferase: cobU.
6) New starting compound: Dimethylbenzimidazole => N1-(5-Phospho-alpha-D-ribosyl)-5,6-dimethylbenzimidazole. Nicotinate D-ribonucleotide + Dimethylbenzimidazole <=> Nicotinate + N1-(5-Phospho-alpha-D-ribosyl)-5,6-dimethylbenzimidazole + H+ (R04148, EC 2.4.2.21). Catalysed by nicotinate-nucleotide--dimethylbenzimidazole phosphoribosyltransferase: cobT (JW646_08050).
7) N1-(5-Phospho-alpha-D-ribosyl)-5,6-dimethylbenzimidazole => alpha-Ribazole. N1-(5-Phospho-alpha-D-ribosyl)-5,6-dimethylbenzimidazole + H2O <=> alpha-Ribazole + Orthophosphate (R04594, EC 3.1.3.73). Catalysed by alpha-ribazole phosphatase: JW646_08035.
8) Adenosine-GDP-cobinamide + alpha-Ribazole => Cobamide coenzyme. Cobamide coenzyme + GMP <=> Adenosine-GDP-cobinamide + alpha-Ribazole (R05223, EC 2.7.8.26). Catalysed by adenosylcobinamide-GDP ribazoletransferase: cobS (JW646_08040).

[Riboflavin biosynthesis, plants and bacteria, GTP => riboflavin/FMN/FAD (module M00125, partly present)]
1) GTP => 2,5-Diamino-6-(5-phospho-D-ribosylamino)pyrimidin-4(3H)-one. GTP + 4 H2O <=> Formate + 2,5-Diamino-6-(5-phospho-D-ribosylamino)pyrimidin-4(3H)-one + 2 Orthophosphate (R00425, EC 3.5.4.25). Catalysed by 3,4-dihydroxy 2-butanone 4-phosphate synthase / GTP cyclohydrolase II: JW646_08600.
2) 2,5-Diamino-6-(5-phospho-D-ribosylamino)pyrimidin-4(3H)-one => 5-Amino-6-(5'-phosphoribosylamino)uracil. 2,5-Diamino-6-(5-phospho-D-ribosylamino)pyrimidin-4(3H)-one + H2O <=> 5-Amino-6-(5'-phosphoribosylamino)uracil + Ammonia (R03459, EC 3.5.4.26). Catalysed by diaminohydroxyphosphoribosylaminopyrimidine deaminase / 5-amino-6-(5-phosphoribosylamino)uracil reductase: ribD (JW646_08610).
3) 5-Amino-6-(5'-phosphoribosylamino)uracil => 5-Amino-6-(5'-phospho-D-ribitylamino)uracil. 5-Amino-6-(5'-phospho-D-ribitylamino)uracil + NADP+ <=> 5-Amino-6-(5'-phosphoribosylamino)uracil + NADPH + H+ (R03458, EC 1.1.1.193). Catalysed by diaminohydroxyphosphoribosylaminopyrimidine deaminase / 5-amino-6-(5-phosphoribosylamino)uracil reductase: ribD.
4) 5-Amino-6-(5'-phospho-D-ribitylamino)uracil => 5-Amino-6-(1-D-ribitylamino)uracil. Reaction R07280.
5) New starting compound: D-Ribulose 5-phosphate => L-3,4-Dihydroxybutan-2-one 4-phosphate. D-Ribulose 5-phosphate <=> L-3,4-Dihydroxybutan-2-one 4-phosphate + Formate (R07281, EC 4.1.99.12). Catalysed by 3,4-dihydroxy 2-butanone 4-phosphate synthase / GTP cyclohydrolase II: JW646_08600.
6) 5-Amino-6-(1-D-ribitylamino)uracil + L-3,4-Dihydroxybutan-2-one 4-phosphate => 6,7-Dimethyl-8-(D-ribityl)lumazine. 5-Amino-6-(1-D-ribitylamino)uracil + L-3,4-Dihydroxybutan-2-one 4-phosphate <=> 6,7-Dimethyl-8-(D-ribityl)lumazine + 2 H2O + Orthophosphate (R04457, EC 2.5.1.78). Catalysed by 6,7-dimethyl-8-ribityllumazine synthase: ribE (JW646_08595).
7) 6,7-Dimethyl-8-(D-ribityl)lumazine => Riboflavin. 2 6,7-Dimethyl-8-(D-ribityl)lumazine <=> Riboflavin + 5-Amino-6-(1-D-ribitylamino)uracil (R00066, EC 2.5.1.9). Catalysed by riboflavin synthase: ribE (JW646_08605).
8) Riboflavin => FMN. ATP + Riboflavin <=> ADP + FMN (R00549, EC 2.7.1.26). Catalysed by riboflavin kinase / FMN adenylyltransferase: JW646_15175.
9) FMN => FAD. ATP + FMN <=> Diphosphate + FAD (R00161, EC 2.7.7.2). Catalysed by riboflavin kinase / FMN adenylyltransferase: JW646_15175.

[Thiamine biosynthesis, prokaryotes, AIR (+ DXP/tyrosine) => TMP/TPP (module M00127, partly present)]
1) Sulfur-carrier protein => Adenylyl-[sulfur-carrier protein]. Sulfur-carrier protein + ATP <=> Adenylyl-[sulfur-carrier protein] + Diphosphate (R07459, EC 2.7.7.73). Catalysed by sulfur carrier protein ThiS adenylyltransferase: thiF (JW646_04970).
2) Adenylyl-[sulfur-carrier protein] => Thiocarboxy-[sulfur-carrier protein]. [Enzyme]-S-sulfanylcysteine + Adenylyl-[sulfur-carrier protein] + Reduced acceptor <=> AMP + Thiocarboxy-[sulfur-carrier protein] + [Enzyme]-cysteine + Acceptor (R07461, EC 2.8.1.4). Catalysed by tRNA uracil 4-sulfurtransferase: thiI (JW646_10995).
3) New starting compound: L-Tyrosine => Iminoglycine. L-Tyrosine + S-Adenosyl-L-methionine + Reduced acceptor <=> Iminoglycine + 4-Cresol + 5'-Deoxyadenosine + L-Methionine + Acceptor (R10246, EC 4.1.99.19). Catalysed by 2-iminoacetate synthase: thiH (JW646_04960), hydG (JW646_05870).
4) 1-Deoxy-D-xylulose 5-phosphate + Iminoglycine + Thiocarboxy-[sulfur-carrier protein] => 2-[(2R,5Z)-2-Carboxy-4-methylthiazol-5(2H)-ylidene]ethyl phosphate. 1-Deoxy-D-xylulose 5-phosphate + Iminoglycine + Thiocarboxy-[sulfur-carrier protein] <=> 2-[(2R,5Z)-2-Carboxy-4-methylthiazol-5(2H)-ylidene]ethyl phosphate + Sulfur-carrier protein + 2 H2O (R10247, EC 2.8.1.10). Catalysed by thiazole synthase: JW646_04965.
5) 2-[(2R,5Z)-2-Carboxy-4-methylthiazol-5(2H)-ylidene]ethyl phosphate => 2-(2-Carboxy-4-methylthiazol-5-yl)ethyl phosphate. Reaction R09977.
6) New starting compound: Aminoimidazole ribotide => 4-Amino-2-methyl-5-(phosphooxymethyl)pyrimidine. Aminoimidazole ribotide + S-Adenosyl-L-methionine <=> 4-Amino-2-methyl-5-(phosphooxymethyl)pyrimidine + 5'-Deoxyadenosine + L-Methionine + Formate + CO (R03472, EC 4.1.99.17). Catalysed by phosphomethylpyrimidine synthase: thiC (JW646_13925).
7) 4-Amino-2-methyl-5-(phosphooxymethyl)pyrimidine => 4-Amino-5-hydroxymethyl-2-methylpyrimidine diphosphate. ATP + 4-Amino-2-methyl-5-(phosphooxymethyl)pyrimidine <=> ADP + 4-Amino-5-hydroxymethyl-2-methylpyrimidine diphosphate (R04509, EC 2.7.4.7). Catalysed by hydroxymethylpyrimidine/phosphomethylpyrimidine kinase: thiD (JW646_17725).
8) 4-Amino-5-hydroxymethyl-2-methylpyrimidine diphosphate + 2-(2-Carboxy-4-methylthiazol-5-yl)ethyl phosphate => Thiamin monophosphate. 4-Amino-5-hydroxymethyl-2-methylpyrimidine diphosphate + 2-(2-Carboxy-4-methylthiazol-5-yl)ethyl phosphate <=> Thiamin monophosphate + Diphosphate + CO2 (R10712, EC 2.5.1.3). Catalysed by thiamine-phosphate pyrophosphorylase: JW646_04955, thiE (JW646_17745).
9) Thiamin monophosphate => Thiamin diphosphate. Reaction R00617.

[De novo pyrimidine biosynthesis, glutamine (+ PRPP) => UMP (module M00051, partly present)]
1) L-Glutamine => Carbamoyl phosphate. 2 ATP + L-Glutamine + HCO3- + H2O <=> 2 ADP + Orthophosphate + L-Glutamate + Carbamoyl phosphate (R00575, EC 6.3.5.5). Catalysed by carbamoyl-phosphate synthase large subunit: carB (JW646_09685); carbamoyl-phosphate synthase small subunit: carA (JW646_09680).
2) Carbamoyl phosphate => N-Carbamoyl-L-aspartate. Carbamoyl phosphate + L-Aspartate <=> Orthophosphate + N-Carbamoyl-L-aspartate (R01397, EC 2.1.3.2). Catalysed by aspartate carbamoyltransferase catalytic subunit: pyrB (JW646_10205).
3) N-Carbamoyl-L-aspartate => (S)-Dihydroorotate. (S)-Dihydroorotate + H2O <=> N-Carbamoyl-L-aspartate (R01993, EC 3.5.2.3). Catalysed by dihydroorotase: JW646_15940.
4) (S)-Dihydroorotate => Orotate. (S)-Dihydroorotate + NAD+ <=> Orotate + H+ + NADH (R01869, EC 1.3.1.14). Catalysed by dihydroorotate dehydrogenase electron transfer subunit: JW646_10210; dihydroorotate dehydrogenase (NAD+) catalytic subunit: JW646_10215.
5) Orotate + 5-Phospho-alpha-D-ribose 1-diphosphate => Orotidine 5'-phosphate. Orotidine 5'-phosphate + Diphosphate <=> Orotate + 5-Phospho-alpha-D-ribose 1-diphosphate (R01870, EC 2.4.2.10). Catalysed by orotate phosphoribosyltransferase: pyrE (JW646_10220).
6) Orotidine 5'-phosphate => UMP. Orotidine 5'-phosphate <=> UMP + CO2 (R00965, EC 4.1.1.23). Catalysed by orotidine-5'-phosphate decarboxylase: pyrF (JW646_09675).

[Pimeloyl-ACP biosynthesis, BioC-BioH pathway, malonyl-ACP => pimeloyl-ACP (module M00572, partly present)]
1) Malonyl-[acyl-carrier protein] => Malonyl-[acp] methyl ester. Reaction R09543.
2) Malonyl-[acp] methyl ester => 3-Ketoglutaryl-[acp] methyl ester. Malonyl-[acp] methyl ester + Malonyl-[acyl-carrier protein] <=> 3-Ketoglutaryl-[acp] methyl ester + CO2 + Acyl-carrier protein (R10115, EC 2.3.1.179). Catalysed by 3-oxoacyl-[acyl-carrier-protein] synthase II: fabF (JW646_06550).
3) 3-Ketoglutaryl-[acp] methyl ester => 3-Hydroxyglutaryl-[acp] methyl ester. 3-Ketoglutaryl-[acp] methyl ester + NADPH + H+ <=> 3-Hydroxyglutaryl-[acp] methyl ester + NADP+ (R10116, EC 1.1.1.100). Catalysed by 3-oxoacyl-[acyl-carrier protein] reductase: fabG (JW646_06555), JW646_12210, fabG (JW646_18090).
4) 3-Hydroxyglutaryl-[acp] methyl ester => Enoylglutaryl-[acp] methyl ester. 3-Hydroxyglutaryl-[acp] methyl ester <=> Enoylglutaryl-[acp] methyl ester + H2O (R10117, EC 4.2.1.59). Catalysed by 3-hydroxyacyl-[acyl-carrier-protein] dehydratase: fabZ (JW646_06540).
5) Enoylglutaryl-[acp] methyl ester => Glutaryl-[acp] methyl ester. Reaction R10118.
6) Glutaryl-[acp] methyl ester => 3-Ketopimeloyl-[acp] methyl ester. Glutaryl-[acp] methyl ester + Malonyl-[acyl-carrier protein] <=> 3-Ketopimeloyl-[acp] methyl ester + CO2 + Acyl-carrier protein (R10119, EC 2.3.1.179). Catalysed by 3-oxoacyl-[acyl-carrier-protein] synthase II: fabF.
7) 3-Ketopimeloyl-[acp] methyl ester => 3-Hydroxypimeloyl-[acp] methyl ester. 3-Ketopimeloyl-[acp] methyl ester + NADPH + H+ <=> 3-Hydroxypimeloyl-[acp] methyl ester + NADP+ (R10120, EC 1.1.1.100). Catalysed by 3-oxoacyl-[acyl-carrier protein] reductase: fabG, JW646_12210.
8) 3-Hydroxypimeloyl-[acp] methyl ester => Enoylpimeloyl-[acp] methyl ester. 3-Hydroxypimeloyl-[acp] methyl ester <=> Enoylpimeloyl-[acp] methyl ester + H2O (R10121, EC 4.2.1.59). Catalysed by 3-hydroxyacyl-[acyl-carrier-protein] dehydratase: fabZ.
9) Enoylpimeloyl-[acp] methyl ester => Pimeloyl-[acyl-carrier protein] methyl ester. Reaction R10122.
10) Pimeloyl-[acyl-carrier protein] methyl ester => Pimeloyl-[acyl-carrier protein]. Reaction R09725.

[Cobalamin biosynthesis, aerobic, uroporphyrinogen III => precorrin 2 => cobyrinate a,c-diamide (module M00925, partly present)]
1) Uroporphyrinogen III => Precorrin 2. Reaction R03194 (cobA), as in step 1 of module M00924.
2) Precorrin 2 => Precorrin 3A. Reaction R03948.
3) Precorrin 3A => Precorrin 3B. Reaction R05217.
4) Precorrin 3B => Precorrin 4. S-Adenosyl-L-methionine + Precorrin 3B <=> S-Adenosyl-L-homocysteine + Precorrin 4 (R05180, EC 2.1.1.131). Catalysed by precorrin-3B C17-methyltransferase / cobalt-factor III methyltransferase: cobJ.
5) Precorrin 4 => Precorrin 5. S-Adenosyl-L-methionine + Precorrin 4 <=> S-Adenosyl-L-homocysteine + Precorrin 5 (R05181, EC 2.1.1.133). Catalysed by precorrin-4/cobalt-precorrin-4 C11-methyltransferase: JW646_05935.
6) Precorrin 5 => Precorrin 6X. Reaction R05219.
7) Precorrin 6X => Precorrin 6Y. Precorrin 6Y + NADP+ <=> Precorrin 6X + NADPH + H+ (R05150, EC 1.3.1.54). Catalysed by precorrin-6A/cobalt-precorrin-6A reductase: cobK.
8) Precorrin 6Y => Precorrin 8X. Reaction R05149.
9) Precorrin 8X <=> Hydrogenobyrinate (R05177, EC 5.4.99.61). Catalysed by precorrin-8X/cobalt-precorrin-8 methylmutase: JW646_05955.
10) Hydrogenobyrinate => Hydrogenobyrinate a,c diamide. Hydrogenobyrinate + 2 L-Glutamine + 2 ATP + 2 H2O <=> Hydrogenobyrinate a,c diamide + 2 Orthophosphate + 2 L-Glutamate + 2 ADP (R05224, EC 6.3.5.9). Catalysed by cobyrinic acid a,c-diamide synthase: JW646_05975.
11) Hydrogenobyrinate a,c diamide => Cob(II)yrinate a,c diamide. Reaction R05227.

[Siroheme biosynthesis, glutamyl-tRNA => siroheme (module M00846, partly present)]
1) L-Glutamyl-tRNA(Glu) => (S)-4-Amino-5-oxopentanoate. Reaction R04109.
2) (S)-4-Amino-5-oxopentanoate => 5-Aminolevulinate. Reaction R02272.
3) 5-Aminolevulinate => Porphobilinogen. 2 5-Aminolevulinate <=> Porphobilinogen + 2 H2O (R00036, EC 4.2.1.24). Catalysed by porphobilinogen synthase: hemB (JW646_05900).
4) Porphobilinogen => Hydroxymethylbilane. 4 Porphobilinogen + H2O <=> Hydroxymethylbilane + 4 Ammonia (R00084, EC 2.5.1.61). Catalysed by hydroxymethylbilane synthase: hemC (JW646_05910).
5) Hydroxymethylbilane => Uroporphyrinogen III. Hydroxymethylbilane <=> Uroporphyrinogen III + H2O (R03165, EC 4.2.1.75). Catalysed by uroporphyrinogen III methyltransferase / synthase: cobA.
6) Uroporphyrinogen III => Precorrin 2. Reaction R03194 (cobA), as in step 1 of module M00924.
7) Precorrin 2 => Sirohydrochlorin. Reaction R03947 (JW646_05890), as in step 2 of module M00924.
8) Sirohydrochlorin => Siroheme. Reaction R02864.

[Molybdenum cofactor biosynthesis, GTP => molybdenum cofactor (module M00880, partly present)]
1) GTP => (8S)-3',8-Cyclo-7,8-dihydroguanosine 5'-triphosphate. GTP + S-Adenosyl-L-methionine + Reduced acceptor <=> (8S)-3',8-Cyclo-7,8-dihydroguanosine 5'-triphosphate + 5'-Deoxyadenosine + L-Methionine + Acceptor (R09394, EC 4.1.99.22). Catalysed by GTP 3',8-cyclase: moaA (JW646_07935), moaA (JW646_17440).
2) (8S)-3',8-Cyclo-7,8-dihydroguanosine 5'-triphosphate => Precursor Z. (8S)-3',8-Cyclo-7,8-dihydroguanosine 5'-triphosphate + H2O <=> Precursor Z + Diphosphate (R11372, EC 4.6.1.17). Catalysed by cyclic pyranopterin monophosphate synthase: moaC (JW646_02670).
3) Precursor Z => Molybdopterin. Reaction R09395.
4) Molybdopterin => Adenylated molybdopterin. ATP + Molybdopterin <=> Diphosphate + Adenylated molybdopterin (R09726, EC 2.7.7.75). Catalysed by molybdopterin adenylyltransferase: JW646_07925.
5) Adenylated molybdopterin => Molybdoenzyme molybdenum cofactor. Adenylated molybdopterin + Molybdate <=> Molybdoenzyme molybdenum cofactor + AMP + H2O (R09735, EC 2.10.1.1). Catalysed by molybdopterin molybdotransferase: JW646_07945.

[Adenine ribonucleotide biosynthesis, IMP => ADP,ATP (module M00049, partly present)]
1) IMP => N6-(1,2-Dicarboxyethyl)-AMP. GTP + IMP + L-Aspartate <=> GDP + Orthophosphate + N6-(1,2-Dicarboxyethyl)-AMP (R01135, EC 6.3.4.4). Catalysed by adenylosuccinate synthase: JW646_09505.
2) N6-(1,2-Dicarboxyethyl)-AMP => AMP. N6-(1,2-Dicarboxyethyl)-AMP <=> Fumarate + AMP (R01083, EC 4.3.2.2). Catalysed by adenylosuccinate lyase: purB (JW646_15260).
3) AMP => ADP. ATP + AMP <=> 2 ADP (R00127, EC 2.7.4.3). Catalysed by adenylate kinase: JW646_08690.
4) ADP => ATP. Reaction R00331.

[Pantothenate biosynthesis, valine/L-aspartate => pantothenate (module M00119, partly present)]
1) L-Valine <=> 3-Methyl-2-oxobutanoic acid. L-Valine + 2-Oxoglutarate <=> 3-Methyl-2-oxobutanoic acid + L-Glutamate (R01214, EC 2.6.1.42). Catalysed by branched-chain amino acid aminotransferase: JW646_12720.
2) 3-Methyl-2-oxobutanoic acid => 2-Dehydropantoate. 5,10-Methylenetetrahydrofolate + 3-Methyl-2-oxobutanoic acid + H2O <=> Tetrahydrofolate + 2-Dehydropantoate (R01226, EC 2.1.2.11). Catalysed by 3-methyl-2-oxobutanoate hydroxymethyltransferase: panB (JW646_00245).
3) 2-Dehydropantoate => (R)-Pantoate. Reaction R02472.
4) New starting compound: L-Aspartate => beta-Alanine. Reaction R00489.
5) (R)-Pantoate + beta-Alanine => Pantothenate. ATP + (R)-Pantoate + beta-Alanine <=> AMP + Diphosphate + Pantothenate (R02473, EC 6.3.2.1). Catalysed by pantoate--beta-alanine ligase: panC (JW646_00240).

[Lipoic acid biosynthesis, plants and bacteria, octanoyl-ACP => dihydrolipoyl-E2/H (module M00881, partly present)]
1) Octanoyl-[acp] => [Lipoyl-carrier protein E2]-N6-octanoyl-L-lysine. Reaction R12427.
2) [Lipoyl-carrier protein E2]-N6-octanoyl-L-lysine => Enzyme N6-(dihydrolipoyl)lysine. [Lipoyl-carrier protein E2]-N6-octanoyl-L-lysine + [Fe-S] cluster scaffold protein carrying a [4Fe-4S]2+ cluster + 2 S-Adenosyl-L-methionine + 2 Reduced [2Fe-2S] ferredoxin + 8 H+ <=> Enzyme N6-(dihydrolipoyl)lysine + [Fe-S] cluster scaffold protein + 2 Hydrogen sulfide + 4 Fe2+ + 2 L-Methionine + 2 5'-Deoxyadenosine + 2 Oxidized [2Fe-2S] ferredoxin (R12423, EC 2.8.1.8). Catalysed by lipoyl synthase: lipA (JW646_02875).
3) From the substrate of step 1: Octanoyl-[acp] => [Glycine cleavage system H]-N6-octanoyl-L-lysine. Reaction R12428.
4) [Glycine cleavage system H]-N6-octanoyl-L-lysine => Dihydrolipoylprotein. [Glycine cleavage system H]-N6-octanoyl-L-lysine + [Fe-S] cluster scaffold protein carrying a [4Fe-4S]2+ cluster + 2 S-Adenosyl-L-methionine + 2 Reduced [2Fe-2S] ferredoxin + 8 H+ <=> Dihydrolipoylprotein + [Fe-S] cluster scaffold protein + 2 Hydrogen sulfide + 4 Fe2+ + 2 L-Methionine + 2 5'-Deoxyadenosine + 2 Oxidized [2Fe-2S] ferredoxin (R12424, EC 2.8.1.8). Catalysed by lipoyl synthase: lipA.

[Further reactions]
- L-Glutamate => L-Glutamyl-tRNA(Glu). tRNA(Glu) + L-Glutamate + ATP <=> L-Glutamyl-tRNA(Glu) + Diphosphate + AMP (R05578, EC 6.1.1.24). Catalysed by nondiscriminating glutamyl-tRNA synthetase: gltX (JW646_08905).
- Uroporphyrinogen III => Coproporphyrinogen III. Uroporphyrinogen III <=> Coproporphyrinogen III + 4 CO2 (R03197, EC 4.1.1.37). Catalysed by uroporphyrinogen decarboxylase: JW646_06640, JW646_15605, JW646_16045.
- 7,8-Dihydroneopterin => 6-(Hydroxymethyl)-7,8-dihydropterin. 7,8-Dihydroneopterin <=> Glycolaldehyde + 6-(Hydroxymethyl)-7,8-dihydropterin (R03504, EC 4.1.2.25). Catalysed by 7,8-dihydroneopterin aldolase/epimerase/oxygenase: folB (JW646_03255).
- 6-(Hydroxymethyl)-7,8-dihydropterin => Dihydropteroate. 6-(Hydroxymethyl)-7,8-dihydropterin + 4-Aminobenzoate <=> Dihydropteroate + H2O (R03066, EC 2.5.1.15). Catalysed by dihydropteroate synthase: folP (JW646_03260).
- 6-Hydroxymethyl-7,8-dihydropterin diphosphate => Dihydropteroate. 6-Hydroxymethyl-7,8-dihydropterin diphosphate + 4-Aminobenzoate <=> Diphosphate + Dihydropteroate (R03067, EC 2.5.1.15). Catalysed by dihydropteroate synthase: folP.
- Dihydropteroate => Dihydrofolate. ATP + Dihydropteroate + L-Glutamate <=> ADP + Orthophosphate + Dihydrofolate (R02237, EC 6.3.2.12, 6.3.2.17). Catalysed by dihydrofolate synthase / folylpolyglutamate synthase: JW646_07530.
- D-Glucose 1-phosphate => UDP-glucose. UTP + D-Glucose 1-phosphate <=> Diphosphate + UDP-glucose (R00289, EC 2.7.7.9). Catalysed by UTP--glucose-1-phosphate uridylyltransferase: galU (JW646_04255), galU (JW646_08210).
- Thiamine => Thiamin diphosphate. ATP + Thiamine <=> AMP + Thiamin diphosphate (R00619, EC 2.7.6.2). Catalysed by thiamine pyrophosphokinase: JW646_14365.
- 7,8-Diaminononanoate => Dethiobiotin. ATP + 7,8-Diaminononanoate + CO2 <=> ADP + Orthophosphate + Dethiobiotin (R03182, EC 6.3.3.3). Catalysed by dethiobiotin synthetase: bioD (JW646_19740).
- Dethiobiotin => Biotin. Dethiobiotin + Sulfur donor + 2 S-Adenosyl-L-methionine + 2 e- + 2 H+ <=> Biotin + 2 L-Methionine + 2 5'-Deoxyadenosine (R01078, EC 2.8.1.6). Catalysed by biotin synthase: hydE (JW646_02480), bioB (JW646_19745).
- 8-Amino-7-(carboxyamino)nonanoate => Dethiobiotin. 8-Amino-7-(carboxyamino)nonanoate + ATP <=> Dethiobiotin + ADP + Orthophosphate (R12934, EC 6.3.3.3). Catalysed by dethiobiotin synthetase: bioD.
- UMP <=> UDP. ATP + UMP <=> ADP + UDP (R00158, EC 2.7.4.22). Catalysed by uridylate kinase: pyrH (JW646_02535).
- D-Ribose 5-phosphate + D-Glyceraldehyde 3-phosphate + L-Glutamine => Pyridoxal phosphate. D-Ribose 5-phosphate + D-Glyceraldehyde 3-phosphate + L-Glutamine <=> Pyridoxal phosphate + L-Glutamate + 3 H2O + Orthophosphate (R10089, EC 4.3.3.6). Catalysed by pyridoxal 5'-phosphate synthase pdxS subunit: pdxS (JW646_12680).
- Chorismate => 4-Amino-4-deoxychorismate. Chorismate + L-Glutamine <=> 4-Amino-4-deoxychorismate + L-Glutamate (R01716, EC 2.6.1.85). Catalysed by para-aminobenzoate synthetase component II: JW646_16275; para-aminobenzoate synthetase component I: pabB (JW646_16280).
- 4-Amino-4-deoxychorismate => 4-Aminobenzoate. 4-Amino-4-deoxychorismate <=> 4-Aminobenzoate + Pyruvate (R05553, EC 4.1.3.38). Catalysed by 4-amino-4-deoxychorismate lyase: JW646_16285.
- 2,3-Dimethyl-5-phytylquinol <=> gamma-Tocopherol (R07502, EC 5.5.1.24). Catalysed by tocopherol cyclase: JW646_11335.
- 2-Methyl-6-phytylquinol <=> delta-Tocopherol (R07503, EC 5.5.1.24). Catalysed by tocopherol cyclase: JW646_11335.
- GTP => 7,8-Dihydroneopterin 3'-triphosphate. GTP + H2O <=> 7,8-Dihydroneopterin 3'-triphosphate + Formate (R00424, EC 3.5.4.16). Catalysed by GTP cyclohydrolase IA: folE (JW646_03265).
- 4-Methyl-5-(2-phosphooxyethyl)thiazole + 4-Amino-5-hydroxymethyl-2-methylpyrimidine diphosphate => Thiamin monophosphate. 4-Amino-5-hydroxymethyl-2-methylpyrimidine diphosphate + 4-Methyl-5-(2-phosphooxyethyl)thiazole <=> Diphosphate + Thiamin monophosphate (R03223, EC 2.5.1.3). Catalysed by thiamine-phosphate pyrophosphorylase: JW646_04955, thiE.
- NAD+ => NADP+. ATP + NAD+ <=> ADP + NADP+ (R00104, EC 2.7.1.23). Catalysed by NAD+ kinase: JW646_05125, JW646_11900.
- 6-Hydroxymethyl-7,8-dihydropterin diphosphate => N-[(7,8-Dihydropterin-6-yl)methyl]-4-(beta-D-ribofuranosyl)aniline 5'-phosphate. 6-Hydroxymethyl-7,8-dihydropterin diphosphate + 4-(beta-D-Ribofuranosyl)aniline 5'-phosphate <=> N-[(7,8-Dihydropterin-6-yl)methyl]-4-(beta-D-ribofuranosyl)aniline 5'-phosphate + Diphosphate (R10339, EC 2.5.1.105). Catalysed by 7,8-dihydropterin-6-yl-methyl-4-(beta-D-ribofuranosyl)aminobenzene 5'-phosphate synthase: JW646_18075.
- Tetrahydrofolate <=> THF-L-glutamate. ATP + Tetrahydrofolate + L-Glutamate <=> ADP + Orthophosphate + THF-L-glutamate (R00942, EC 6.3.2.17). Catalysed by dihydrofolate synthase / folylpolyglutamate synthase: JW646_07530.
- Thiamine => 5-(2-Hydroxyethyl)-4-methylthiazole + 4-Amino-5-hydroxymethyl-2-methylpyrimidine. Thiamine + H2O <=> 4-Amino-5-hydroxymethyl-2-methylpyrimidine + 5-(2-Hydroxyethyl)-4-methylthiazole + H+ (R02133, EC 3.5.99.2). Catalysed by thiaminase (transcriptional activator TenA): tenA (JW646_17735).
- 4-Amino-5-hydroxymethyl-2-methylpyrimidine => 4-Amino-2-methyl-5-(phosphooxymethyl)pyrimidine. ATP + 4-Amino-5-hydroxymethyl-2-methylpyrimidine <=> ADP + 4-Amino-2-methyl-5-(phosphooxymethyl)pyrimidine (R03471, EC 2.7.1.49). Catalysed by hydroxymethylpyrimidine/phosphomethylpyrimidine kinase: thiD.
- 5-(2-Hydroxyethyl)-4-methylthiazole => 4-Methyl-5-(2-phosphooxyethyl)thiazole. ATP + 5-(2-Hydroxyethyl)-4-methylthiazole <=> ADP + 4-Methyl-5-(2-phosphooxyethyl)thiazole (R04448, EC 2.7.1.50). Catalysed by hydroxyethylthiazole kinase: thiM (JW646_17730).
- Enzyme N6-(dihydrolipoyl)lysine <=> Enzyme N6-(lipoyl)lysine. Enzyme N6-(dihydrolipoyl)lysine + NAD+ <=> Enzyme N6-(lipoyl)lysine + NADH + H+ (R07618, EC 1.8.1.4). Catalysed by dihydrolipoyl dehydrogenase: lpdA (JW646_10870).
- Pyridoxal <=> Pyridoxal phosphate. ATP + Pyridoxal <=> ADP + Pyridoxal phosphate (R00174, EC 2.7.1.35). Catalysed by pyridoxine kinase: JW646_15350.
- L-Methionine => S-Adenosyl-L-methionine. Orthophosphate + Diphosphate + S-Adenosyl-L-methionine <=> ATP + L-Methionine + H2O (R00177, EC 2.5.1.6). Catalysed by S-adenosylmethionine synthetase: metK (JW646_10105), metK (JW646_13030).
- Nicotinate => Nicotinate D-ribonucleotide. Nicotinate D-ribonucleotide + Diphosphate + ADP + Orthophosphate <=> Nicotinate + 5-Phospho-alpha-D-ribose 1-diphosphate + ATP + H2O + H+ (R01724, EC 6.3.4.21). Catalysed by nicotinate phosphoribosyltransferase: JW646_08465.
- Pyridoxine <=> Pyridoxine phosphate. ATP + Pyridoxine <=> ADP + Pyridoxine phosphate (R01909, EC 2.7.1.35). Catalysed by pyridoxine kinase: JW646_15350.
- L-Cysteine => [Enzyme]-S-sulfanylcysteine. [Enzyme]-cysteine + L-Cysteine <=> [Enzyme]-S-sulfanylcysteine + L-Alanine (R07460, EC 2.8.1.7). Catalysed by cysteine desulfurase: JW646_10990, nifS (JW646_15005).
- Octanoic acid => [Lipoyl-carrier protein E2]-N6-octanoyl-L-lysine. ATP + Octanoic acid + Lipoyl-carrier protein E2 <=> [Lipoyl-carrier protein E2]-N6-octanoyl-L-lysine + AMP + Diphosphate (R12429, EC 6.3.1.20). Catalysed by lipoate---protein ligase: JW646_00935, JW646_02870.
- THF-polyglutamate <=> THF-polyglutamate. ATP + THF-polyglutamate(n) + L-Glutamate <=> ADP + Orthophosphate + THF-polyglutamate(n+1) (R04241, EC 6.3.2.17). Catalysed by dihydrofolate synthase / folylpolyglutamate synthase: JW646_07530.

[Other genes on the map]
- folK (JW646_03250): 2-amino-4-hydroxy-6-hydroxymethyldihydropteridine diphosphokinase [K00950; EC 2.7.6.3]

[Modules complete in this genome]
- C1-unit interconversion, prokaryotes (M00140)
- NAD biosynthesis, aspartate => quinolinate => NAD (M00115)
- Coenzyme A biosynthesis, pantothenate => CoA (M00120)
